A KEGG organism pathway
Organism: Pseudomonas aeruginosa PA1R (Prokaryotes > Bacteria > other Gammaproteobacteria > Pseudomonas)
Genes are placed on KEGG's reference pathway by orthology. The organism may not use every step.

## Reaction sequence 1 (genes listed for only part of it)
1. D-Glucose 1-phosphate => ADP-glucose. Reaction R00948. No gene is listed for this step.
2. ADP-glucose => Amylose. ADP-glucose + Amylose <=> ADP + Amylose (R02421, EC 2.4.1.21). Catalysed by starch synthase: PA1R_gp5643.
3. Amylose <=> Starch (R02110, EC 2.4.1.18). Catalysed by 1,4-alpha-glucan branching enzyme: PA1R_gp5631.
4. Starch => Maltodextrin. Starch + n H2O <=> (n+1) Maltodextrin (R11261, EC 3.2.1.68). Catalysed by isoamylase: PA1R_gp5638.
5. Maltodextrin <=> 1-alpha-D-[(1->4)-alpha-D-Glucosyl](n-1)-alpha-D-glucopyranoside (R01824, EC 5.4.99.15). Catalysed by (1->4)-alpha-D-glucan 1-alpha-D-glucosylmutase: PA1R_gp5640.
6. 1-alpha-D-[(1->4)-alpha-D-Glucosyl](n-1)-alpha-D-glucopyranoside => alpha,alpha-Trehalose. 1-alpha-D-[(1->4)-alpha-D-Glucosyl](n-1)-alpha-D-glucopyranoside + H2O <=> alpha,alpha-Trehalose + Maltodextrin (R11256, EC 3.2.1.141). Catalysed by maltooligosyltrehalose trehalohydrolase: PA1R_gp5642.

## Reaction sequence 2
1. Starch => D-Glucose 1-phosphate. Starch + Orthophosphate <=> Amylose + D-Glucose 1-phosphate (R02111, EC 2.4.1.1). Catalysed by glycogen phosphorylase: PA1R_gp5623; 4-alpha-glucanotransferase: PA1R_gp5641.
2. D-Glucose 1-phosphate <=> D-Glucose 6-phosphate (R08639, EC 5.4.2.2). Catalysed by phosphomannomutase / phosphoglucomutase: PA1R_gp3253.

## Further reactions
- D-Glucose => D-Glucose 6-phosphate. ATP + D-Glucose <=> ADP + D-Glucose 6-phosphate (R00299, EC 2.7.1.2). Catalysed by glucokinase: PA1R_gp1024.
- alpha,alpha-Trehalose => D-Glucose. alpha,alpha-Trehalose + H2O <=> 2 D-Glucose (R00010, EC 3.2.1.28). Catalysed by alpha,alpha-trehalase: PA1R_gp0217.
- D-Glucose 6-phosphate <=> D-Fructose 6-phosphate (R00771, EC 5.3.1.9). Catalysed by glucose-6-phosphate isomerase: PA1R_gp2648.
- alpha-Maltose 1-phosphate => Amylose. alpha-Maltose 1-phosphate + Amylose(n) <=> Orthophosphate + Amylose(n+2) (R09994, EC 2.4.99.16). Catalysed by starch synthase (maltosyl-transferring): PA1R_gp5629.
- Cellobiose => D-Glucose. Cellobiose + H2O <=> 2 D-Glucose (R00306, EC 3.2.1.21). Catalysed by beta-glucosidase: PA1R_gp5304.
- Cellodextrin => Cellobiose + D-Glucose. Cellodextrin + (n-2) H2O <=> (n-2) D-Glucose + Cellobiose (R02887, EC 3.2.1.21). Catalysed by beta-glucosidase: PA1R_gp5304.
- Starch <=> Dextrin + Maltose (R02112, EC 3.2.1.1). Catalysed by maltose alpha-D-glucosyltransferase / alpha-amylase: PA1R_gp5630.
- Maltose <=> alpha,alpha-Trehalose (R01557, EC 5.4.99.16). Catalysed by maltose alpha-D-glucosyltransferase / alpha-amylase: PA1R_gp5630.
- Maltose => D-Glucose + Amylose. Amylose + n D-Glucose <=> n Maltose (R05196, EC 2.4.1.25). Catalysed by 4-alpha-glucanotransferase: PA1R_gp5641.
- Maltodextrin => Maltose. Maltodextrin + H2O <=> Maltose (R11262, EC 3.2.1.1). Catalysed by maltose alpha-D-glucosyltransferase / alpha-amylase: PA1R_gp5630.
- D-Fructose => D-Fructose 6-phosphate. ATP + D-Fructose <=> ADP + D-Fructose 6-phosphate (R00760, EC 2.7.1.4). Catalysed by fructokinase: PA1R_gp0143.
- beta-D-Glucoside => D-Glucose. beta-D-Glucoside + H2O <=> D-Glucose + ROH (R03527, EC 3.2.1.21). Catalysed by beta-glucosidase: PA1R_gp5304.

This pathway is Starch and sucrose metabolism - Pseudomonas aeruginosa PA1R.
KEGG pathway paer00500
Class: Metabolism > Carbohydrate metabolism
